# Metabolic pathways - Allobosea sp. RAC05 (part 9 of 9)
KEGG pathway bos01100
Organism: Allobosea sp. RAC05 (Prokaryotes > Bacteria > Alphaproteobacteria > Allobosea)
The steps and any description are KEGG's general ones. This genome's genes are matched to them by orthology.

Further reactions:
* Nicotinamide D-ribonucleotide <=> NAD+. NAD+ + H2O <=> AMP + Nicotinamide D-ribonucleotide (R00103, EC 3.6.1.22, 3.6.1.9). Catalysed by NAD+ diphosphatase: BSY19_1346; nucleoside triphosphate diphosphatase: BSY19_2886.
* Nicotinamide D-ribonucleotide <=> NAD+. ATP + Nicotinamide D-ribonucleotide <=> Diphosphate + NAD+ (R00137, EC 2.7.7.1, 2.7.7.18). Catalysed by nicotinate-nucleotide adenylyltransferase: nadD; bifunctional NMN adenylyltransferase/nudix hydrolase: BSY19_5374.
* Nicotinamide D-ribonucleotide <=> Nicotinate D-ribonucleotide. Nicotinamide D-ribonucleotide + H2O <=> Nicotinate D-ribonucleotide + Ammonia (R02322, EC 3.5.1.42). Catalysed by nicotinamide-nucleotide amidase: BSY19_2700.
* 2-Dehydro-3-deoxy-L-rhamnonate <=> 2,4-Diketo-3-deoxy-L-fuconate. 2-Dehydro-3-deoxy-L-rhamnonate + NAD+ <=> 2,4-Diketo-3-deoxy-L-fuconate + NADH + H+ (R11339, EC 1.1.1.401). Catalysed by 2-dehydro-3-deoxy-L-rhamnonate dehydrogenase (NAD+): BSY19_1292, BSY19_346.
* 2,4-Diketo-3-deoxy-L-fuconate <=> (S)-Lactate. 2,4-Diketo-3-deoxy-L-fuconate + H2O <=> (S)-Lactate + Pyruvate (R10691, EC 3.7.1.26). Catalysed by 2,4-didehydro-3-deoxy-L-rhamnonate hydrolase: BSY19_2257.
* Deoxycytidine <=> Deoxyuridine. Deoxycytidine + H2O <=> Deoxyuridine + Ammonia (R02485, EC 3.5.4.5). Catalysed by cytidine deaminase: cdd.
* Deoxyuridine <=> dUMP. ATP + Deoxyuridine <=> ADP + dUMP (R02099, EC 2.7.1.21). Catalysed by thymidine kinase: BSY19_4698.
* Deoxyuridine <=> dUMP. dUMP + H2O <=> Deoxyuridine + Orthophosphate (R02102, EC 3.1.3.5, 3.1.3.89). Catalysed by 5'/3'-nucleotidase: surE; 5'-nucleotidase: BSY19_4093; 5'-nucleotidase / UDP-sugar diphosphatase: BSY19_83.
* Deoxyuridine <=> Uracil. Deoxyuridine + Orthophosphate <=> Uracil + 2-Deoxy-D-ribose 1-phosphate (R02484, EC 2.4.2.4, 2.4.2.1). Catalysed by thymidine phosphorylase: deoA, phnN; purine-nucleoside phosphorylase: BSY19_568.
* (R)-Lactaldehyde <=> Methylglyoxal. (R)-Lactaldehyde + NAD+ <=> Methylglyoxal + NADH + H+ (R02527, EC 1.1.1.79). Catalysed by glyoxylate/hydroxypyruvate reductase: BSY19_3633, BSY19_564.
* (R)-S-Lactoylglutathione <=> Methylglyoxal. (R)-S-Lactoylglutathione <=> Glutathione + Methylglyoxal (R02530, EC 4.4.1.5). Catalysed by lactoylglutathione lyase: BSY19_1869.
* beta-D-Fructose 6-phosphate <=> alpha-D-Glucose 6-phosphate. alpha-D-Glucose 6-phosphate <=> beta-D-Fructose 6-phosphate (R02740, EC 5.3.1.9). Catalysed by glucose-6-phosphate isomerase: BSY19_4547.
* 2-Deoxy-D-ribose 1-phosphate <=> 2-Deoxy-D-ribose 5-phosphate (R02749, EC 5.4.2.7). Catalysed by phosphopentomutase: deoB.
* 2-Deoxy-D-ribose 5-phosphate <=> D-Glyceraldehyde 3-phosphate. 2-Deoxy-D-ribose 5-phosphate <=> D-Glyceraldehyde 3-phosphate + Acetaldehyde (R01066, EC 4.1.2.4). Catalysed by deoxyribose-phosphate aldolase: deoC (BSY19_567).
* 2-Deoxy-D-ribose 5-phosphate <=> Deoxyribose. 2-Deoxy-D-ribose 5-phosphate + ADP <=> Deoxyribose + ATP (R02750, EC 2.7.1.15). Catalysed by ribokinase: BSY19_2869, BSY19_2871, BSY19_495.
* 3-Oxoacyl-[acyl-carrier protein] <=> (3R)-3-Hydroxyacyl-[acyl-carrier protein]. (3R)-3-Hydroxyacyl-[acyl-carrier protein] + NADP+ <=> 3-Oxoacyl-[acyl-carrier protein] + NADPH + H+ (R02767, EC 1.1.1.100). Catalysed by 3-oxoacyl-[acyl-carrier protein] reductase: BSY19_247, fabG, BSY19_2580, BSY19_3037, BSY19_3421, BSY19_3828, BSY19_3901, BSY19_4551, BSY19_648, BSY19_907.
* (3R)-3-Hydroxyacyl-[acyl-carrier protein] <=> trans-2,3-Dehydroacyl-[acyl-carrier protein]. (3R)-3-Hydroxyacyl-[acyl-carrier protein] <=> trans-2,3-Dehydroacyl-[acyl-carrier protein] + H2O (R10208, EC 4.2.1.59). Catalysed by 3-hydroxyacyl-[acyl-carrier protein] dehydratase / trans-2-decenoyl-[acyl-carrier protein] isomerase: fabA; 3-hydroxyacyl-[acyl-carrier-protein] dehydratase: BSY19_244, fabZ.
* UDP-N-acetylmuramoyl-L-alanine <=> UDP-N-acetylmuramoyl-L-alanyl-D-glutamate. ATP + UDP-N-acetylmuramoyl-L-alanine + D-Glutamate <=> ADP + Orthophosphate + UDP-N-acetylmuramoyl-L-alanyl-D-glutamate (R02783, EC 6.3.2.9). Catalysed by UDP-N-acetylmuramoylalanine--D-glutamate ligase: murD (BSY19_3541).
* UDP-N-acetylmuramoyl-L-alanyl-gamma-D-glutamyl-L-lysine <=> UDPMurNAc(oyl-L-Ala-D-gamma-Glu-L-Lys-D-Ala-D-Ala). ATP + UDP-N-acetylmuramoyl-L-alanyl-gamma-D-glutamyl-L-lysine + D-Alanyl-D-alanine <=> ADP + Orthophosphate + UDPMurNAc(oyl-L-Ala-D-gamma-Glu-L-Lys-D-Ala-D-Ala) (R04573, EC 6.3.2.10). Catalysed by UDP-N-acetylmuramoyl-tripeptide--D-alanyl-D-alanine ligase: murF.
* UDPMurNAc(oyl-L-Ala-D-gamma-Glu-L-Lys-D-Ala-D-Ala) <=> MurAc(oyl-L-Ala-D-gamma-Glu-L-Lys-D-Ala-D-Ala)-diphospho-undecaprenol. UDPMurNAc(oyl-L-Ala-D-gamma-Glu-L-Lys-D-Ala-D-Ala) + di-trans,poly-cis-Undecaprenyl phosphate <=> UMP + MurAc(oyl-L-Ala-D-gamma-Glu-L-Lys-D-Ala-D-Ala)-diphospho-undecaprenol (R05629, EC 2.7.8.13). Catalysed by phospho-N-acetylmuramoyl-pentapeptide-transferase: mraY.
* MurAc(oyl-L-Ala-D-gamma-Glu-L-Lys-D-Ala-D-Ala)-diphospho-undecaprenol <=> Undecaprenyl-diphospho-N-acetylmuramoyl-(N-acetylglucosamine)-L-alanyl-gamma-D-glutamyl-L-lysyl-D-alanyl-D-alanine. MurAc(oyl-L-Ala-D-gamma-Glu-L-Lys-D-Ala-D-Ala)-diphospho-undecaprenol + UDP-N-acetyl-alpha-D-glucosamine <=> Undecaprenyl-diphospho-N-acetylmuramoyl-(N-acetylglucosamine)-L-alanyl-gamma-D-glutamyl-L-lysyl-D-alanyl-D-alanine + UDP (R05662, EC 2.4.1.227). Catalysed by UDP-N-acetylglucosamine--N-acetylmuramyl-(pentapeptide) pyrophosphoryl-undecaprenol N-acetylglucosamine transferase: murG.
* XTP <=> Xanthosine 5'-phosphate. XTP + H2O <=> Xanthosine 5'-phosphate + Diphosphate (R02720, EC 3.6.1.66). Catalysed by XTP/dITP diphosphohydrolase: rdgB.
* Pantetheine <=> Pantetheine 4'-phosphate. ATP + Pantetheine <=> ADP + Pantetheine 4'-phosphate (R02971, EC 2.7.1.33). Catalysed by type I pantothenate kinase: coaA.
* UDP-N-acetylmuramoyl-L-alanine <=> UDP-N-acetylmuramate. ATP + UDP-N-acetylmuramate + L-Alanine <=> ADP + Orthophosphate + UDP-N-acetylmuramoyl-L-alanine (R03193, EC 6.3.2.8). Catalysed by UDP-N-acetylmuramate--alanine ligase: murC (BSY19_3537).
* O-Acetyl-L-homoserine <=> L-Cystathionine. O-Acetyl-L-homoserine + L-Cysteine <=> L-Cystathionine + Acetate (R03217, EC 2.5.1.48). Catalysed by cystathionine gamma-synthase: BSY19_4673.
* 4-Trimethylammoniobutanal <=> 4-Trimethylammoniobutanoate. 4-Trimethylammoniobutanal + NAD+ + H2O <=> 4-Trimethylammoniobutanoate + NADH + H+ (R03283, EC 1.2.1.3). Catalysed by aldehyde dehydrogenase (NAD+): BSY19_3627, BSY19_3890, BSY19_3903.
* 2-Carboxy-2,5-dihydro-5-oxofuran-2-acetate <=> 3-Carboxy-cis,cis-muconate (R03307, EC 5.5.1.2). Catalysed by 3-carboxy-cis,cis-muconate cycloisomerase: pcaB (BSY19_3314).
* 3-Carboxy-cis,cis-muconate <=> 3,4-Dihydroxybenzoate. 3,4-Dihydroxybenzoate + Oxygen <=> 3-Carboxy-cis,cis-muconate (R01631, EC 1.13.11.3). Catalysed by protocatechuate 3,4-dioxygenase, alpha subunit: pcaG (BSY19_493); protocatechuate 3,4-dioxygenase, beta subunit: pcaH (BSY19_492).
* (R)-3-(4-Hydroxyphenyl)lactate <=> 3-(4-Hydroxyphenyl)pyruvate. (R)-3-(4-Hydroxyphenyl)lactate + NAD+ <=> 3-(4-Hydroxyphenyl)pyruvate + NADH + H+ (R03337, EC 1.1.1.237). Catalysed by hydroxycarboxylate dehydrogenase B: BSY19_2656.
* (R)-3-(4-Hydroxyphenyl)lactate <=> 3-(4-Hydroxyphenyl)pyruvate. (R)-3-(4-Hydroxyphenyl)lactate + NADP+ <=> 3-(4-Hydroxyphenyl)pyruvate + NADPH + H+ (R03339, EC 1.1.1.237). Catalysed by hydroxycarboxylate dehydrogenase B: BSY19_2656.
* 2-Carboxy-2,5-dihydro-5-oxofuran-2-acetate <=> 2-Oxo-2,3-dihydrofuran-5-acetate. 2-Carboxy-2,5-dihydro-5-oxofuran-2-acetate <=> 2-Oxo-2,3-dihydrofuran-5-acetate + CO2 (R03470, EC 4.1.1.44). Catalysed by 4-carboxymuconolactone decarboxylase: BSY19_2727, pcaC (BSY19_3318).
* 2',3'-Cyclic AMP <=> 3'-AMP. 2',3'-Cyclic AMP + H2O <=> 3'-AMP (R03537, EC 3.1.4.16). Catalysed by 2',3'-cyclic-nucleotide 2'-phosphodiesterase: BSY19_4136.
* 3'-AMP <=> Adenosine. 3'-AMP + H2O <=> Adenosine + Orthophosphate (R01562, EC 3.1.3.6). Catalysed by 5'/3'-nucleotidase: surE.
* 2',3'-Cyclic UMP <=> 3'-UMP. 2',3'-Cyclic UMP + H2O <=> 3'-UMP (R03538, EC 3.1.4.16). Catalysed by 2',3'-cyclic-nucleotide 2'-phosphodiesterase: BSY19_4136.
* 3'-UMP <=> Uridine. 3'-UMP + H2O <=> Uridine + Orthophosphate (R01877, EC 3.1.3.6). Catalysed by 5'/3'-nucleotidase: surE.
* Cyanate <=> Carbamate. Cyanate + H+ + HCO3- <=> CO2 + Carbamate (R03546, EC 4.2.1.104). Catalysed by cyanate lyase: cynS (BSY19_4659).
* Carbamate <=> Carbamoyl phosphate. ATP + Carbamate <=> ADP + Carbamoyl phosphate (R01395, EC 6.3.5.5). Catalysed by carbamoyl-phosphate synthase large subunit: carB; carbamoyl-phosphate synthase small subunit: carA.
* L-Selenocysteine <=> L-Alanine + Hydrogen selenide. L-Selenocysteine + Reduced acceptor <=> Hydrogen selenide + L-Alanine + Acceptor (R03599, EC 4.4.1.16). Catalysed by cysteine desulfurase / selenocysteine lyase: sufS (BSY19_2651).
* Phylloquinone <=> Phylloquinol. Phylloquinone + NADH + H+ <=> Phylloquinol + NAD+ (R03816, EC 1.6.5.2). Catalysed by NAD(P)H dehydrogenase (quinone): BSY19_4227; NAD(P)H dehydrogenase (quinone): BSY19_3558; NAD(P)H dehydrogenase (quinone): BSY19_1204.
* Glutaminyl-tRNA <=> L-Glutamyl-tRNA(Gln). Glutaminyl-tRNA + L-Glutamate + Orthophosphate + ADP <=> L-Glutamyl-tRNA(Gln) + L-Glutamine + ATP + H2O (R03905, EC 6.3.5.7). Catalysed by aspartyl-tRNA(Asn)/glutamyl-tRNA(Gln) amidotransferase subunit A: BSY19_1707, BSY19_1748, BSY19_2428, BSY19_2433, BSY19_2442, gatA (BSY19_2618), BSY19_3624, BSY19_4483, BSY19_760, BSY19_765, BSY19_778, BSY19_781, BSY19_783, BSY19_785; aspartyl-tRNA(Asn)/glutamyl-tRNA(Gln) amidotransferase subunit B: gatB (BSY19_2625); aspartyl-tRNA(Asn)/glutamyl-tRNA(Gln) amidotransferase subunit C: gatC (BSY19_2617).
* 2',3'-Cyclic CMP <=> 3'-CMP. 2',3'-Cyclic CMP + H2O <=> 3'-CMP (R03929, EC 3.1.4.16). Catalysed by 2',3'-cyclic-nucleotide 2'-phosphodiesterase: BSY19_4136.
* 3'-CMP <=> Cytidine. 3'-CMP + H2O <=> Cytidine + Orthophosphate (R02370, EC 3.1.3.6). Catalysed by 5'/3'-nucleotidase: surE.
* 2-Hydroxyglutarate <=> 2-Hydroxyglutaryl-CoA. Acetyl-CoA + 2-Hydroxyglutarate <=> Acetate + 2-Hydroxyglutaryl-CoA (R04000, EC 2.8.3.12). Catalysed by glutaconate CoA-transferase, subunit A: BSY19_490; glutaconate CoA-transferase, subunit B: BSY19_491.
* 3-Hydroxyisovaleryl-CoA <=> 3-Methylcrotonyl-CoA. 3-Hydroxyisovaleryl-CoA <=> 3-Methylcrotonyl-CoA + H2O (R04137, EC 4.2.1.17). Catalysed by enoyl-CoA hydratase: BSY19_404; 3-hydroxyacyl-CoA dehydrogenase / enoyl-CoA hydratase / 3-hydroxybutyryl-CoA epimerase: BSY19_1470.
* (2S,3S)-3-Hydroxy-2-methylbutanoyl-CoA <=> 2-Methylacetoacetyl-CoA. (2S,3S)-3-Hydroxy-2-methylbutanoyl-CoA + NAD+ <=> 2-Methylacetoacetyl-CoA + NADH + H+ (R04203, EC 1.1.1.35). Catalysed by 3-hydroxyacyl-CoA dehydrogenase / enoyl-CoA hydratase / 3-hydroxybutyryl-CoA epimerase: BSY19_1470.
* (2S,3S)-3-Hydroxy-2-methylbutanoyl-CoA <=> 2-Methylbut-2-enoyl-CoA. (2S,3S)-3-Hydroxy-2-methylbutanoyl-CoA <=> 2-Methylbut-2-enoyl-CoA + H2O (R04204, EC 4.2.1.17). Catalysed by enoyl-CoA hydratase: BSY19_404; 3-hydroxyacyl-CoA dehydrogenase / enoyl-CoA hydratase / 3-hydroxybutyryl-CoA epimerase: BSY19_1470.
* 2-Methylbut-2-enoyl-CoA <=> (S)-2-Methylbutanoyl-CoA. (S)-2-Methylbutanoyl-CoA + Acceptor <=> 2-Methylbut-2-enoyl-CoA + Reduced acceptor (R03172, EC 1.3.8.7). Catalysed by acyl-CoA dehydrogenase: BSY19_1390, BSY19_2132, BSY19_2584, BSY19_3910.
* Phenylpropanoate <=> cis-3-(Carboxy-ethyl)-3,5-cyclo-hexadiene-1,2-diol. Phenylpropanoate + Oxygen + NADH + H+ <=> cis-3-(Carboxy-ethyl)-3,5-cyclo-hexadiene-1,2-diol + NAD+ (R06782, EC 1.14.12.19). Catalysed by 3-phenylpropionate/trans-cinnamate dioxygenase ferredoxin reductase component: BSY19_593.
* 5-Hydroxyindoleacetaldehyde <=> 5-Hydroxyindoleacetate. 5-Hydroxyindoleacetaldehyde + NAD+ + H2O <=> 5-Hydroxyindoleacetate + H+ + NADH (R04903, EC 1.2.1.3). Catalysed by aldehyde dehydrogenase (NAD+): BSY19_3627, BSY19_3890, BSY19_3903.
* L-Selenocysteine <=> L-Selenocystathionine. O-Phosphorylhomoserine + L-Selenocysteine <=> L-Selenocystathionine + Orthophosphate (R04944, EC 2.5.1.48). Catalysed by cystathionine gamma-synthase: BSY19_4673.
* L-Selenocystathionine <=> Selenohomocysteine. L-Selenocystathionine + H2O <=> Selenohomocysteine + Ammonia + Pyruvate (R04941, EC 4.4.1.13). Catalysed by cysteine-S-conjugate beta-lyase: metC; cysteine-S-conjugate beta-lyase: BSY19_3540.
* Selenohomocysteine <=> L-Selenomethionine. Selenohomocysteine + 5-Methyltetrahydropteroyltri-L-glutamate <=> L-Selenomethionine + Tetrahydropteroyltri-L-glutamate (R09365, EC 2.1.1.13, 2.1.1.14). Catalysed by 5-methyltetrahydrofolate--homocysteine methyltransferase: metH; 5-methyltetrahydropteroyltriglutamate--homocysteine methyltransferase: BSY19_3643.
* L-Selenomethionine <=> Methaneselenol. L-Selenomethionine + H2O <=> Methaneselenol + Ammonia + 2-Oxobutanoate (R04770, EC 4.4.1.11). Catalysed by methionine-gamma-lyase: BSY19_1819.
* L-Selenomethionine <=> Selenomethionyl-tRNA(Met). ATP + L-Selenomethionine + tRNA(Met) <=> AMP + Diphosphate + Selenomethionyl-tRNA(Met) (R04773, EC 6.1.1.10). Catalysed by methionyl-tRNA synthetase: metG (BSY19_2849).
* L-Selenocysteine <=> L-Selenocystathionine. O-Succinyl-L-homoserine + L-Selenocysteine <=> L-Selenocystathionine + Succinate (R04946, EC 2.5.1.48). Catalysed by cystathionine gamma-synthase: BSY19_4673.
* D-Urobilinogen <=> Bilirubin beta-diglucuronide. Bilirubin beta-diglucuronide + 2 H2O + 3 Reduced acceptor <=> D-Urobilinogen + 2 D-Glucuronate + 3 Acceptor (R04979, EC 3.2.1.31). Catalysed by beta-glucuronidase: BSY19_2017.
* 2',3'-Cyclic GMP <=> Guanosine 3'-phosphate. 2',3'-Cyclic GMP + H2O <=> Guanosine 3'-phosphate (R05135, EC 3.1.4.16). Catalysed by 2',3'-cyclic-nucleotide 2'-phosphodiesterase: BSY19_4136.
* Guanosine 3'-phosphate <=> Guanosine. Guanosine 3'-phosphate + H2O <=> Guanosine + Orthophosphate (R02148, EC 3.1.3.6). Catalysed by 5'/3'-nucleotidase: surE.
* trans-3-Chloroacrylic acid <=> trans-3-Chloroallyl aldehyde. trans-3-Chloroallyl aldehyde + H2O <=> trans-3-Chloroacrylic acid + 2 H+ (R05237, EC 1.2.1.3). Catalysed by aldehyde dehydrogenase (NAD+): BSY19_3627, BSY19_3890, BSY19_3903.
* trans-3-Chloroallyl aldehyde <=> trans-3-Chloro-2-propene-1-ol. trans-3-Chloro-2-propene-1-ol + NAD+ <=> trans-3-Chloroallyl aldehyde + NADH + H+ (R05233, EC 1.1.1.1). Catalysed by S-(hydroxymethyl)glutathione dehydrogenase / alcohol dehydrogenase: BSY19_4098, BSY19_637; alcohol dehydrogenase, propanol-preferring: BSY19_2977.
* cis-3-Chloroacrylic acid <=> cis-3-Chloroallyl aldehyde. cis-3-Chloroallyl aldehyde + H2O <=> cis-3-Chloroacrylic acid + 2 H+ (R05238, EC 1.2.1.3). Catalysed by aldehyde dehydrogenase (NAD+): BSY19_3627, BSY19_3890, BSY19_3903.
* cis-3-Chloroallyl aldehyde <=> cis-3-Chloro-2-propene-1-ol. cis-3-Chloro-2-propene-1-ol + NAD+ <=> cis-3-Chloroallyl aldehyde + NADH + H+ (R05234, EC 1.1.1.1). Catalysed by S-(hydroxymethyl)glutathione dehydrogenase / alcohol dehydrogenase: BSY19_4098, BSY19_637; alcohol dehydrogenase, propanol-preferring: BSY19_2977.
* Chloroacetic acid <=> Chloroacetaldehyde. Chloroacetaldehyde + NAD+ + H2O <=> Chloroacetic acid + NADH + H+ (R05286, EC 1.2.1.3). Catalysed by aldehyde dehydrogenase (NAD+): BSY19_3627, BSY19_3890, BSY19_3903.
* Chloroacetic acid <=> Glycolate. Chloroacetic acid + H2O <=> Glycolate + Hydrochloric acid (R05287, EC 3.8.1.2, 3.8.1.3). Catalysed by 2-haloacid dehalogenase: dehII (BSY19_3626), dehII (BSY19_4107), BSY19_618; haloacetate dehalogenase: BSY19_1502, BSY19_1640.
* cis-2-Chloro-4-carboxymethylenebut-2-en-1,4-olide <=> 2-Chloromaleylacetate. cis-2-Chloro-4-carboxymethylenebut-2-en-1,4-olide + H2O <=> 2-Chloromaleylacetate (R05511, EC 3.1.1.45). Catalysed by carboxymethylenebutenolidase: BSY19_155.
* 4-Chlorocatechol <=> 5-Chloro-2-hydroxymuconic semialdehyde. 4-Chlorocatechol + Oxygen <=> 5-Chloro-2-hydroxymuconic semialdehyde (R05406, EC 1.13.11.2). Catalysed by catechol 2,3-dioxygenase: BSY19_3082, BSY19_436.
* 1-Carboxybiuret <=> Urea-1,3-dicarboxylate. 1-Carboxybiuret + H2O <=> Urea-1,3-dicarboxylate + Ammonia (R12333, EC 3.5.1.131). Catalysed by 1-carboxybiuret hydrolase: BSY19_3606.
* Biuret <=> Urea-1-carboxylate. Biuret + H2O <=> Urea-1-carboxylate + Ammonia (R05563, EC 3.5.1.84). Catalysed by biuret amidohydrolase: BSY19_3608.
* Cobalt-precorrin 3 <=> Cobalt-precorrin 4. Cobalt-precorrin 3 + S-Adenosyl-L-methionine <=> Cobalt-precorrin 4 + S-Adenosyl-L-homocysteine (R05809, EC 2.1.1.131). Catalysed by precorrin-3B C17-methyltransferase / cobalt-factor III methyltransferase: cobJ.
* L-Allothreonine <=> Glycine. L-Allothreonine <=> Glycine + Acetaldehyde (R06171, EC 4.1.2.48). Catalysed by threonine aldolase: BSY19_4313.
* (R,R)-Tartaric acid <=> 2-Hydroxy-3-oxosuccinate. (R,R)-Tartaric acid + NAD+ <=> 2-Hydroxy-3-oxosuccinate + NADH + H+ (R06180, EC 1.1.1.93). Catalysed by tartrate dehydrogenase/decarboxylase / D-malate dehydrogenase: BSY19_1641, BSY19_3509.
* 2-Fluorobenzoate <=> 2-Fluorocyclohexadiene-cis,cis-1,2-diol-1-carboxylate. 2-Fluorobenzoate + NADH + H+ + Oxygen <=> 2-Fluorocyclohexadiene-cis,cis-1,2-diol-1-carboxylate + NAD+ (R08100, EC 1.14.12.10). Catalysed by benzoate/toluate 1,2-dioxygenase subunit alpha: benA; benzoate/toluate 1,2-dioxygenase subunit beta: benB; benzoate/toluate 1,2-dioxygenase reductase component: BSY19_2042.
* 3-Fluorobenzoate <=> 5-Fluorocyclohexadiene-cis,cis-1,2-diol-1-carboxylate. 3-Fluorobenzoate + NADH + H+ + Oxygen <=> 5-Fluorocyclohexadiene-cis,cis-1,2-diol-1-carboxylate + NAD+ (R08109, EC 1.14.12.10). Catalysed by benzoate/toluate 1,2-dioxygenase subunit alpha: benA; benzoate/toluate 1,2-dioxygenase subunit beta: benB; benzoate/toluate 1,2-dioxygenase reductase component: BSY19_2042.
* 5-Fluorocyclohexadiene-cis,cis-1,2-diol-1-carboxylate <=> 4-Fluorocatechol. 5-Fluorocyclohexadiene-cis,cis-1,2-diol-1-carboxylate + NAD+ <=> 4-Fluorocatechol + NADH + CO2 + H+ (R08112, EC 1.3.1.25). Catalysed by dihydroxycyclohexadiene carboxylate dehydrogenase: BSY19_2041.
* 4-Fluorocatechol <=> 3-Fluoro-cis,cis-muconate. 4-Fluorocatechol + Oxygen <=> 3-Fluoro-cis,cis-muconate (R08115, EC 1.13.11.1). Catalysed by catechol 1,2-dioxygenase: BSY19_2045.
* 3-Fluoro-cis,cis-muconate <=> 4-Fluoromuconolactone (R08116, EC 5.5.1.1). Catalysed by muconate cycloisomerase: BSY19_2047.
* 4-Fluoromuconolactone <=> 2-Maleylacetate. 4-Fluoromuconolactone + H2O <=> 2-Maleylacetate + Hydrofluoric acid (R08121, EC 3.1.1.45). Catalysed by carboxymethylenebutenolidase: BSY19_155.
* 4-Fluorobenzoate <=> 4-Fluorocyclohexadiene-cis,cis-1,2-diol-1-carboxylate. 4-Fluorobenzoate + NADH + H+ + Oxygen <=> 4-Fluorocyclohexadiene-cis,cis-1,2-diol-1-carboxylate + NAD+ (R08110, EC 1.14.12.10). Catalysed by benzoate/toluate 1,2-dioxygenase subunit alpha: benA; benzoate/toluate 1,2-dioxygenase subunit beta: benB; benzoate/toluate 1,2-dioxygenase reductase component: BSY19_2042.
* 4-Fluorocyclohexadiene-cis,cis-1,2-diol-1-carboxylate <=> 4-Fluorocatechol. 4-Fluorocyclohexadiene-cis,cis-1,2-diol-1-carboxylate + NAD+ <=> 4-Fluorocatechol + NADH + CO2 + H+ (R08113, EC 1.3.1.25). Catalysed by dihydroxycyclohexadiene carboxylate dehydrogenase: BSY19_2041.
* Chlorophyll b <=> Chlorophyllide b. Chlorophyllide b + Phytyl diphosphate <=> Chlorophyll b + Diphosphate (R09067, EC 2.5.1.62). Catalysed by chlorophyll/bacteriochlorophyll a synthase: bchG.
* 1D-chiro-Inositol <=> 1-Keto-D-chiro-inositol. 1D-chiro-Inositol + NAD+ <=> 1-Keto-D-chiro-inositol + NADH + H+ (R09951, EC 1.1.1.369). Catalysed by myo-inositol 2-dehydrogenase / D-chiro-inositol 1-dehydrogenase: iolG.
* Linamarin <=> Acetone cyanohydrin. Linamarin + H2O <=> Acetone cyanohydrin + beta-D-Glucose (R10040, EC 3.2.1.21). Catalysed by beta-glucosidase: BSY19_3569.
* 2-Furoate <=> 2-Furoyl-CoA. ATP + 2-Furoate + CoA <=> AMP + Diphosphate + 2-Furoyl-CoA (R02986, EC 6.2.1.31). Catalysed by 2-furoate---CoA ligase: BSY19_1057.
* 2-Furoyl-CoA <=> S-(5-Hydroxy-2-furoyl)-CoA. 2-Furoyl-CoA + Acceptor + H2O <=> S-(5-Hydroxy-2-furoyl)-CoA + Reduced acceptor (R02987, EC 1.3.99.8). Catalysed by 2-furoyl-CoA dehydrogenase large subunit: BSY19_1060; 2-furoyl-CoA dehydrogenase FAD binding subunit: BSY19_1059; 2-furoyl-CoA dehydrogenase 2Fe-2S iron sulfur subunit: BSY19_1058.
* 2-Oxoglutaryl-CoA <=> 2-Oxoglutarate. 2-Oxoglutaryl-CoA + H2O <=> 2-Oxoglutarate + CoA (R10210). Catalysed by 2-oxoglutaroyl-CoA hydrolase: BSY19_1056.
* 2-Dehydro-3-deoxy-L-fuconate <=> 2,4-Diketo-3-deoxy-L-fuconate. 2-Dehydro-3-deoxy-L-fuconate + NAD+ <=> 2,4-Diketo-3-deoxy-L-fuconate + NADH + H+ (R10690, EC 1.1.1.434). Catalysed by 2-dehydro-3-deoxy-L-fuconate 4-dehydrogenase: BSY19_4566.
* (S)-2-Aminobutanoate <=> 2-Oxobutanoate. (S)-2-Aminobutanoate + 2-Oxoglutarate <=> 2-Oxobutanoate + L-Glutamate (R10991, EC 2.6.1.42). Catalysed by branched-chain amino acid aminotransferase: BSY19_1646, ilvE.
* (S)-2-Aminobutanoate <=> gamma-L-Glutamyl-L-2-aminobutyrate. ATP + L-Glutamate + (S)-2-Aminobutanoate <=> ADP + Orthophosphate + gamma-L-Glutamyl-L-2-aminobutyrate (R10993, EC 6.3.2.2). Catalysed by glutamate---cysteine ligase: BSY19_1519.
* gamma-L-Glutamyl-L-2-aminobutyrate <=> Ophthalmate. ATP + gamma-L-Glutamyl-L-2-aminobutyrate + Glycine <=> ADP + Orthophosphate + Ophthalmate (R10994, EC 6.3.2.3). Catalysed by glutathione synthase: gshB.
* Oxamate <=> Oxalate. Oxamate + H2O <=> Oxalate + Ammonia (R11617, EC 3.5.1.126). Catalysed by oxamate amidohydrolase: BSY19_42.
* H. pylori KDO2-lipid IVA <=> Stearoyl-KDO2-lipid IVA. Octadecanoyl-[acyl-carrier protein] + H. pylori KDO2-lipid IVA <=> Stearoyl-KDO2-lipid IVA + Acyl-carrier protein (R12193, EC 2.3.1.-). Catalysed by Kdo2-lipid IVA lauroyltransferase/acyltransferase: BSY19_250.
* Acyl-[acyl-carrier protein] <=> Acyl phosphate. Acyl-[acyl-carrier protein] + Orthophosphate <=> Acyl phosphate + Acyl-carrier protein (R12240, EC 2.3.1.274). Catalysed by phosphate acyltransferase: plsX (BSY19_2219).
* Daidzin <=> Daidzein. Daidzin + H2O <=> Daidzein + beta-D-Glucose (R13051, EC 3.2.1.21). Catalysed by beta-glucosidase: BSY19_3569.
* D-Cysteate <=> Pyruvate. D-Cysteate + H2O <=> Pyruvate + HSO3- + Ammonia (R13759). Catalysed by L-cysteate sulfo-lyase: BSY19_2081.
* Acyl-[acyl-carrier protein] + Malonyl-[acyl-carrier protein] <=> 3-Oxoacyl-[acyl-carrier protein] + CO2 + Acyl-carrier protein (R02768, EC 2.3.1.179, 2.3.1.41). Catalysed by 3-oxoacyl-[acyl-carrier-protein] synthase I: fabB; 3-oxoacyl-[acyl-carrier-protein] synthase II: BSY19_245, BSY19_246, fabF.

Other genes on the map:
* ccoN (BSY19_3921): cytochrome c oxidase, cbb3-type, subunit I [K00404; EC 7.1.1.9]
* ccoO (BSY19_3922): cytochrome c oxidase, cbb3-type, subunit II [K00405]
* ccoP (BSY19_3924): cytochrome c oxidase, cbb3-type, subunit III [K00406]
* BSY19_3923: cbb3-type cytochrome oxidase component FixQ family protein [K00407]
* BSY19_3810: hypothetical protein [K00410]
* petA (BSY19_3811): ubiquinol-cytochrome c reductase, iron-sulfur subunit [K00411; EC 7.1.1.8]
* BSY19_3809: cytochrome C1 family protein [K00413]
* BSY19_2804: fatty acid desaturase family protein [K00507; EC 1.14.19.1]
* atpB (BSY19_1563): ATP synthase F0, A subunit [K02108]
* BSY19_1560: ATP synthase B/B' CF family protein [K02109]
* BSY19_1561: ATP synthase B/B' CF family protein [K02109]
* BSY19_1562: ATP synthase subunit C family protein [K02110]
* atpA (BSY19_4477): ATP synthase F1, alpha subunit [K02111; EC 7.1.2.2, 7.2.2.1]
* atpD (BSY19_4475): ATP synthase F1, beta subunit [K02112; EC 7.1.2.2, 7.2.2.1]
* atpH (BSY19_4478): ATP synthase F1, delta subunit [K02113]
* atpC (BSY19_4474): ATP synthase F1, epsilon subunit [K02114]
* atpG (BSY19_4476): ATP synthase F1, gamma subunit [K02115]
* BSY19_1548: cytochrome c oxidase assembly CtaG/Cox11 family protein [K02258]
* ctaD (BSY19_1551): cytochrome c oxidase, subunit I [K02274; EC 7.1.1.9]
* coxB (BSY19_1552): cytochrome c oxidase, subunit II [K02275; EC 7.1.1.9]
* BSY19_1547: cytochrome c oxidase subunit III family protein [K02276; EC 7.1.1.9]
* cyoC (BSY19_1944): cytochrome o ubiquinol oxidase, subunit III [K02299]
* cyoD (BSY19_1943): cytochrome o ubiquinol oxidase subunit IV [K02300]
* BSY19_4265: rbsD / FucU transport family protein [K02431; EC 5.1.3.29]
* BSY19_3545: penicillin binding transpeptidase domain protein [K03587; EC 3.4.16.4]
* mtgA (BSY19_4287): monofunctional biosynthetic peptidoglycan transglycosylase [K03814; EC 2.4.99.28]
* BSY19_2758: rieske [2Fe-2S] domain protein [K03862; EC 1.14.13.82]
* BSY19_2760: 2Fe-2S iron-sulfur cluster binding domain protein [K03863]
* BSY19_1668: penicillin-binding, 1A family protein [K05366; EC 2.4.99.28, 3.4.16.4]
* BSY19_2799: penicillin-binding, 1A family protein [K05366; EC 2.4.99.28, 3.4.16.4]
* BSY19_5113: penicillin-binding, 1A family protein [K05366; EC 2.4.99.28, 3.4.16.4]
* BSY19_663: penicillin-binding, 1A family protein [K05366; EC 2.4.99.28, 3.4.16.4]
* pbpC (BSY19_4506): penicillin-binding protein 1C [K05367; EC 2.4.99.28]
* BSY19_2846: D-alanyl-D-alanine carboxypeptidase family protein [K07258; EC 3.4.16.4]
* BSY19_1343: cytochrome c family protein [K08738]
* BSY19_1448: cytochrome c family protein [K08738]
* cycA (BSY19_4069): cytochrome [K08738]
* cycA (BSY19_698): cytochrome [K08738]
* cycA (BSY19_757): cytochrome [K08738]

Modules complete in this genome:
* Valine/isoleucine biosynthesis, pyruvate => valine / 2-oxobutanoate => isoleucine (M00019)
* Serine biosynthesis, glycerate-3P => serine (M00020)
* Cysteine biosynthesis, serine => cysteine (M00021)
* Shikimate pathway, phosphoenolpyruvate + erythrose-4P => chorismate (M00022)
* Tryptophan biosynthesis, chorismate => tryptophan (M00023)
* Histidine biosynthesis, PRPP => histidine (M00026)
* Ornithine biosynthesis, glutamate => ornithine (M00028)
* De novo purine biosynthesis, PRPP + glutamine => IMP (M00048)
* Adenine ribonucleotide biosynthesis, IMP => ADP,ATP (M00049)
* Guanine ribonucleotide biosynthesis, IMP => GDP,GTP (M00050)
* Pyrimidine ribonucleotide biosynthesis, UMP => UDP/UTP,CDP/CTP (M00052)
* Cytochrome c oxidase, cbb3-type (M00156)
* Polyamine biosynthesis, arginine => ornithine => putrescine (M00134)
* beta-Oxidation, acyl-CoA synthesis (M00086)
* Glucuronate degradation, glucuronate => pyruvate + glyceraldehyde-3P (M00061)
* C1-unit interconversion, prokaryotes (M00140)
* Histidine degradation, histidine => N-formiminoglutamate => glutamate (M00045)
* NADH:quinone oxidoreductase, prokaryotes (M00144)
* Succinate dehydrogenase, prokaryotes (M00149)
* Citrate cycle, first carbon oxidation, oxaloacetate => 2-oxoglutarate (M00010)
* Citrate cycle, second carbon oxidation, 2-oxoglutarate => oxaloacetate (M00011)
* Glycolysis, core module involving three-carbon compounds (M00002)
* Gluconeogenesis, oxaloacetate => fructose-6P (M00003)
* Pentose phosphate pathway (Pentose phosphate cycle) (M00004)
* PRPP biosynthesis, ribose-5P => PRPP (M00005)
* Pentose phosphate pathway, oxidative phase, glucose-6P => ribulose-5P (M00006)
* Glutathione biosynthesis, glutamate => glutathione (M00118)
* Pentose phosphate pathway, non-oxidative phase, fructose-6P => ribose-5P (M00007)
* Citrate cycle (TCA cycle, Krebs cycle) (M00009)
* Proline biosynthesis, glutamate => proline (M00015)
* Lysine biosynthesis, succinyl-DAP pathway, aspartate => lysine (M00016)
* Methionine biosynthesis, aspartate => homoserine => methionine (M00017)
* Threonine biosynthesis, aspartate => homoserine => threonine (M00018)
* Coenzyme A biosynthesis, pantothenate => CoA (M00120)
* Lycopene biosynthesis, geranylgeranyl-PP => lycopene (M00097)
* Propanoyl-CoA metabolism, propanoyl-CoA => succinyl-CoA (M00741)
* Cytochrome bc1 complex respiratory unit (M00151)
* Cytochrome c oxidase, prokaryotes (M00155)
* UDP-Glc biosynthesis, Glc => UDP-Glc (M00549)
* Glycine cleavage system (M00621)
* Cytochrome o ubiquinol oxidase (M00417)
* Assimilatory nitrate reduction, nitrate => ammonia (M00531)
* Benzoate degradation, benzoate => catechol / methylbenzoate => methylcatechol (M00551)
* Sulfur oxidation, SOX system, thiosulfate => sulfate (M00595)
* Catechol ortho-cleavage, catechol => 3-oxoadipate (M00568)
* Isoleucine biosynthesis, threonine => 2-oxobutanoate => isoleucine (M00570)
* F-type ATPase, prokaryotes and chloroplasts (M00157)
* Phosphate acetyltransferase-acetate kinase pathway, acetyl-CoA => acetate (M00579)
* Leucine biosynthesis, 2-oxoisovalerate => 2-oxoisocaproate (M00432)
* Fatty acid biosynthesis, initiation (M00082)
* Fatty acid biosynthesis, elongation (M00083)
* CAM (Crassulacean acid metabolism), dark (M00168)
* Pyruvate oxidation, pyruvate => acetyl-CoA (M00307)
* beta-Oxidation (M00087)
* Phosphatidylcholine (PC) biosynthesis, PE => PC (M00091)
* Phosphatidylethanolamine (PE) biosynthesis, PA => PS => PE (M00093)
* CAM (Crassulacean acid metabolism), light (M00169)
* Arginine biosynthesis, ornithine => arginine (M00844)
* Glycogen degradation, glycogen => glucose-6P (M00855)
* dTDP-L-Rha biosynthesis, Glc-1P => dTDP-L-Rha (M00793)
* Lipoic acid biosynthesis, plants and bacteria, octanoyl-ACP => dihydrolipoyl-E2/H (M00881)
* Molybdenum cofactor biosynthesis, GTP => molybdenum cofactor (M00880)
* Proline degradation, proline => glutamate (M00970)
* Guanine ribonucleotide degradation, GMP => Urate (M00959)
* UDP-GlcNAc biosynthesis, prokaryotes, Fru-6P => UDP-GlcNAc (M00909)
* Adenine ribonucleotide degradation, AMP => Urate (M00958)
* UDP-MurNAc biosynthesis, Fru-6P => UDP-MurNAc (M00995)
* Spirilloxanthin biosynthesis, bacteria, lycopene => spirilloxanthin (M01039)
* UDP-GlcA/GalA biosynthesis, UDP-Glc => UDP-GlcA => UDP-GalA (M00999)
* GDP-Man biosynthesis, Fru-6P => GDP-Man (M01000)

Related pathways:
* Glycolysis / Gluconeogenesis; Citrate cycle (TCA cycle); Pentose phosphate pathway; Pentose and glucuronate interconversions; Fructose and mannose metabolism; Galactose metabolism; Ascorbate and aldarate metabolism; Fatty acid biosynthesis; Fatty acid degradation; Secondary bile acid biosynthesis; Ubiquinone and other terpenoid-quinone biosynthesis; Oxidative phosphorylation; Arginine biosynthesis; Purine metabolism; Pyrimidine metabolism; Alanine, aspartate and glutamate metabolism; Glycine, serine and threonine metabolism; Monobactam biosynthesis; Cysteine and methionine metabolism; Valine, leucine and isoleucine degradation; Valine, leucine and isoleucine biosynthesis; Lysine biosynthesis; Lysine degradation; Arginine and proline metabolism; Carbapenem biosynthesis; Histidine metabolism; Tyrosine metabolism; Phenylalanine metabolism; Chlorocyclohexane and chlorobenzene degradation; Benzoate degradation; Fluorobenzoate degradation; Furfural degradation; Tryptophan metabolism; Phenylalanine, tyrosine and tryptophan biosynthesis; Novobiocin biosynthesis; Phenazine biosynthesis; beta-Alanine metabolism; Taurine and hypotaurine metabolism; Phosphonate and phosphinate metabolism; Selenocompound metabolism; Cyanoamino acid metabolism; D-Amino acid metabolism; Glutathione metabolism; Starch and sucrose metabolism; Amino sugar and nucleotide sugar metabolism; Streptomycin biosynthesis; Polyketide sugar unit biosynthesis; Acarbose and validamycin biosynthesis; Lipopolysaccharide biosynthesis; O-Antigen nucleotide sugar biosynthesis; Exopolysaccharide biosynthesis; Peptidoglycan biosynthesis; Teichoic acid biosynthesis; Glycerolipid metabolism; Inositol phosphate metabolism; Glycerophospholipid metabolism; Pyruvate metabolism; Dioxin degradation; Xylene degradation; Toluene degradation; Chloroalkane and chloroalkene degradation; Naphthalene degradation; Aminobenzoate degradation; Glyoxylate and dicarboxylate metabolism; Nitrotoluene degradation; Propanoate metabolism; Styrene degradation; Butanoate metabolism; C5-Branched dibasic acid metabolism; One carbon pool by folate; Methane metabolism; Carbon fixation by Calvin cycle; Other carbon fixation pathways; Thiamine metabolism; Riboflavin metabolism; Vitamin B6 metabolism; Nicotinate and nicotinamide metabolism; Pantothenate and CoA biosynthesis; Biotin metabolism; Lipoic acid metabolism; Folate biosynthesis; Atrazine degradation; Porphyrin metabolism; Terpenoid backbone biosynthesis; Carotenoid biosynthesis; Pinene, camphor and geraniol degradation; Nitrogen metabolism; Sulfur metabolism; Caprolactam degradation; Degradation of flavonoids; Biosynthesis of various plant secondary metabolites; Biosynthesis of unsaturated fatty acids
